One subsystem of SRR9274688.asm1 (Gibbons-Lab/2021_microbiome_course_data), a genome-scale metabolic model of an organism or community that the file does not name: 16 reactions and 21 genes.
The model file names no subsystems; reactions are grouped by the subsystem or pathway that their identifiers have in BiGG, VMH, KEGG or MetaCyc, so a group may be only a fragment of its pathway.

reaction | equation | compartment | EC | gene rule | PMID
Oxoglutarate dehydrogenase (dihydrolipoamide S-succinyltransferase) | Coenzyme A + S Succinyldihydrolipoamide => Dihydrolipoamide + Succinyl-CoA | cytosol | 2.3.1.61 | k141_282_3 | -
Succinyl-CoA synthetase (ADP-forming) | ATP + Coenzyme A + Succinate <=> ADP + Phosphate + Succinyl-CoA | cytosol | 6.2.1.5 | k141_92_15 or (k141_268_10 and k141_268_9) | -
FRD | Flavin adenine dinucleotide reduced + Fumarate => Flavin adenine dinucleotide oxidized + Succinate | cytosol | 1.3.5.1 | k141_92_20 | -
Fumarate reductase | Fumarate + Menaquinol 8 => Menaquinone 8 + Succinate | cytosol | - | k141_92_20 | -
Fumarate reductase | 2-Demethylmenaquinol 8 + Fumarate => 2-Demethylmenaquinone 8 + Succinate | cytosol | 1.3.99.1 | k141_92_20 | -
Fumarase | Fumarate + H2O <=> L-Malate | cytosol | 4.2.1.2 | k141_195_103 or k141_57_9 | -
Malate dehydrogenase | L-Malate + Nicotinamide adenine dinucleotide <=> H+ + Nicotinamide adenine dinucleotide - reduced + Oxaloacetate | cytosol | 1.1.1.299, 1.1.1.37 | k141_110_67 | -
Citrate synthase | Acetyl-CoA + H2O + Oxaloacetate => Citrate + Coenzyme A + H+ | cytosol | 2.3.3.1, 2.3.3.16, 2.3.3.3 | k141_178_21 | -
Aconitate hydratase | Citrate <=> Isocitrate | cytosol | 4.2.1.3 | k141_178_19 or (k141_220_3 and k141_220_4) | -
Aconitase (half-reaction B, Isocitrate hydro-lyase) | Cis-Aconitate + H2O <=> Isocitrate | cytosol | 4.2.1.3 | k141_178_19 | -
Isocitrate dehydrogenase (NADP) | Isocitrate + Nicotinamide adenine dinucleotide phosphate <=> 2-Oxoglutarate + CO2 + Nicotinamide adenine dinucleotide phosphate - reduced | cytosol | 1.1.1.42 | k141_178_20 | -
2-Oxogluterate dehydrogenase | 2-Oxoglutarate + Coenzyme A + Nicotinamide adenine dinucleotide => CO2 + Nicotinamide adenine dinucleotide - reduced + Succinyl-CoA | cytosol | 1.2.1.52, 1.2.4.2, 1.8.1.4, 2.3.1.61 | k141_193_2 or k141_92_18 or (k141_282_3 and k141_92_18) or (k141_282_5 and k141_92_18) | -
MNXR84838 | 2-Oxoglutarate + Coenzyme A + 2 Oxidized ferredoxin => CO2 + 2 Reduced ferredoxin + H+ + Succinyl-CoA | cytosol | - | k141_119_67 and k141_119_68 | -
2 oxoglutarate decarboxylase | 2-Oxoglutarate + H+ => CO2 + Succinic semialdehyde | cytosol | 4.1.1.71 | k141_220_35 or k141_275_36 | -
Aconitase (half-reaction A, Citrate hydro-lyase) | Citrate <=> Cis-Aconitate + H2O | cytosol | 4.2.1.3 | k141_178_19 | -
Succinate dehydrogenase | Flavin adenine dinucleotide reduced + Fumarate => Flavin adenine dinucleotide oxidized + Succinate | cytosol | 1.3.5.1 | k141_26_3 or k141_92_20 | -

Subsystem: Citric Acid Cycle